Lysine degradation in Methanococcoides burtonii (strain DSM 6242)
Subsystem of Path2Models BMID000000141503, a genome-scale metabolic model of Methanococcoides burtonii (strain DSM 6242). It holds 2 reactions and 5 genes.
The model assigns no subsystems; reactions are grouped by the KEGG pathway of their KEGG reaction, so a group may be only a fragment of its pathway. Arrows are two-way because the pipeline did not curate directions.

- CoA + acetoacetyl-CoA(4-) <=> 2 acetyl-CoA(4-) in the intracellular. Acetyl-CoA:acetyl-CoA C-acetyltransferase (EC 2.3.1.16, 2.3.1.9), encoded by MBUR_RS09990 [Mbur_1933]. KEGG R00238.
- L-lysinium(1+) <=> (3S)-3,6-diammoniohexanoate in the intracellular. L-Lysine 2,3-aminomutase (EC 5.4.3.2), encoded by MBUR_RS00955 [Mbur_0186] or kamA [Mbur_0274] or MetaCyc_GHBZ_196_MONOMER or MetaCyc_GHBZ_285_MONOMER. KEGG R00461.